Lactobacillus plantarum strain MHO2.4 (Tjmoutinho/Lactobacillus): Glyoxylate and dicarboxylate metabolism
Organism: Lactiplantibacillus plantarum
8 reactions and 8 genes.
The model file names no subsystems; reactions are grouped by the subsystem or pathway that their identifiers have in BiGG, VMH, KEGG or MetaCyc, so a group may be only a fragment of its pathway.

1. (R)-Glycerate:NAD+ oxidoreductase, EC 1.1.1.60
   NAD + Glycerate <=> NADH + H+ + Tartronate semialdehyde  (cytosol)
   Genes: 1590_._336_._peg_._1058 or 1590_._336_._peg_._1058

2. (R)-Glycerate:NADP+ oxidoreductase, EC 1.1.1.60
   NADP + Glycerate <=> NADPH + H+ + Tartronate semialdehyde  (cytosol)
   Genes: 1590_._336_._peg_._1058 or 1590_._336_._peg_._1058

3. (R,R)-tartrate hydro-lyase (oxaloacetate-forming), EC 4.2.1.32
   Tartrate => H2O + Oxaloacetate  (cytosol)
   Genes: 1590_._336_._peg_._766 or 1590_._336_._peg_._765

4. Glycolate:NADP+ oxidoreductase, EC 1.1.1.26, 1.1.1.79
   NADP + Glycolate <=> NADPH + Glyoxalate + H+  (cytosol)
   Genes: 1590_._336_._peg_._1915 and 1590_._336_._peg_._1915

5. Glycolate:NAD+ oxidoreductase, EC 1.1.1.26, 1.1.1.29, 1.1.99.14
   NAD + Glycolate <=> NADH + Glyoxalate + H+  (cytosol)
   Genes: (1590_._336_._peg_._1915 and 1590_._336_._peg_._1915) or 1590_._336_._peg_._1915

6. glycine synthase, EC 1.4.4.2, 1.8.1.4, 2.1.2.10
   NAD + Glycine + Tetrahydrofolate <=> NADH + CO2 + NH3 + 5-10-Methylenetetrahydrofolate  (cytosol)
   Genes: 1590_._336_._peg_._1188

7. Glycolate:oxygen 2-oxidoreductase, EC 1.1.3.15
   O2 + Glycolate => H2O2 + Glyoxalate  (cytosol)
   Genes: 1590_._336_._peg_._2327

8. hydroxypyruvate carboxy-lyase (glycolaldehyde-forming), EC 4.1.1.40
   H+ + Hydroxypyruvate <=> CO2 + Glycolaldehyde  (cytosol)
   Genes: 1590_._336_._peg_._2577 or 1590_._336_._peg_._517